Glutamate metabolism in Gottschalkia acidurici 9a
Subsystem of EMBL GEMs Gottschalkia acidurici 9a, a genome-scale metabolic model of Gottschalkia acidurici 9a. It holds 3 reactions and 2 genes.
The model file names no subsystems; reactions are grouped by the subsystem or pathway that their identifiers have in BiGG, VMH, KEGG or MetaCyc, so a group may be only a fragment of its pathway.

1. Glutamine synthetase (GLNS), EC 6.3.1.2
   ATP + L-Glutamate + Ammonium => ADP + L-Glutamine + H+ + Phosphate  (cytosol)
   Genes: WP_014968226.1

2. Glutamate dehydrogenase  NAD (GLUDxi), EC 1.4.1.4
   L-Glutamate + H2O + NAD+ => 2-Oxoglutarate + H+ + NADH + Ammonium  (cytosol)
   Genes: WP_014966500.1

3. Glutamate dehydrogenase (NADP) (GLUDy), EC 1.4.1.4
   L-Glutamate + H2O + NADP+ <=> 2-Oxoglutarate + H+ + NADPH + Ammonium  (cytosol)
   Genes: WP_014966500.1